Lactobacillus plantarum strain ER (Tjmoutinho/Lactobacillus): Glycine, serine and threonine metabolism
Organism: Lactiplantibacillus plantarum
21 reactions and 30 genes.
The model file names no subsystems; reactions are grouped by the subsystem or pathway that their identifiers have in BiGG, VMH, KEGG or MetaCyc, so a group may be only a fragment of its pathway.

1. ATP:L-aspartate 4-phosphotransferase (rxn00337_c), EC 2.7.2.4
   ATP + L-Aspartate <-> ADP + 4-Phospho-L-aspartate  (cytosol)
   Genes: (1590_._199_._peg_._1082 or 1590_._199_._peg_._3164) or 1590_._199_._peg_._30

2. L-Aspartate-4-semialdehyde:NADP+ oxidoreductase (phosphorylating) (rxn01643_c), EC 1.2.1.11
   NADPH + H+ + 4-Phospho-L-aspartate -> NADP + Phosphate + L-Aspartate4-semialdehyde  (cytosol)
   Genes: 1590_._199_._peg_._2814 or 1590_._199_._peg_._2814

3. L-Homoserine:NAD+ oxidoreductase (rxn01301_c), EC 1.1.1.3
   NAD + L-Homoserine <-> NADH + H+ + L-Aspartate4-semialdehyde  (cytosol)
   Genes: (1590_._199_._peg_._1682 or 1590_._199_._peg_._1683 or 1590_._199_._peg_._2787) or (1590_._199_._peg_._1682 or 1590_._199_._peg_._1683 or 1590_._199_._peg_._2787)

4. L-Homoserine:NADP+ oxidoreductase (rxn01302_c), EC 1.1.1.3
   NADP + L-Homoserine <-> NADPH + H+ + L-Aspartate4-semialdehyde  (cytosol)
   Genes: (1590_._199_._peg_._1682 or 1590_._199_._peg_._1683 or 1590_._199_._peg_._2787) or (1590_._199_._peg_._1682 or 1590_._199_._peg_._1683 or 1590_._199_._peg_._2787)

5. ATP:(R)-glycerate 3-phosphotransferase (rxn01102_c), EC 2.7.1.31
   ATP + Glycerate <-> ADP + H+ + 3-Phosphoglycerate  (cytosol)
   Genes: 1590_._199_._peg_._2331

6. 3-Phospho-D-glycerate:NAD+ 2-oxidoreductase (rxn01101_c), EC 1.1.1.95
   NAD + 3-Phosphoglycerate <-> NADH + H+ + 3-Phosphonooxypyruvate  (cytosol)
   Genes: 1590_._199_._peg_._2687 or 1590_._199_._peg_._520

7. 3-Phosphoserine:2-oxoglutarate aminotransferase (rxn02914_c), EC 2.6.1.52
   2-Oxoglutarate + phosphoserine <-> L-Glutamate + 3-Phosphonooxypyruvate  (cytosol)
   Genes: 1590_._199_._peg_._519

8. D-Glycerate:NADP+ 2-oxidoreductase (rxn01013_c), EC 1.1.1.79, 1.1.1.81
   NADP + Glycerate <-> NADPH + H+ + Hydroxypyruvate  (cytosol)
   Genes: 1590_._199_._peg_._908 or 1590_._199_._peg_._908

9. D-Glycerate:NAD+ 2-oxidoreductase (rxn01011_c), EC 1.1.1.26, 1.1.1.29, 1.1.1.81
   NAD + Glycerate <-> NADH + H+ + Hydroxypyruvate  (cytosol)
   Genes: 1590_._199_._peg_._908 or 1590_._199_._peg_._908 or 1590_._199_._peg_._908

10. ATP:L-homoserine O-phosphotransferase (rxn01300_c), EC 2.7.1.39
   ATP + L-Homoserine <-> ADP + H+ + O-Phospho-L-homoserine  (cytosol)
   Genes: 1590_._199_._peg_._1681

11. O-phospho-L-homoserine phosphate-lyase (adding water;L-threonine-forming) (rxn01069_c), EC 4.2.3.1, 4.2.99.2
   H2O + O-Phospho-L-homoserine -> Phosphate + L-Threonine  (cytosol)
   Genes: 1590_._199_._peg_._2659

12. L-Arginine:glycine amidinotransferase (rxn00404_c), EC 2.1.4.1
   Glycine + L-Arginine <-> Ornithine + Glycocyamine  (cytosol)
   Genes: 1590_._199_._peg_._2839 or 1590_._199_._peg_._830

13. rxn12191 (rxn12191_c), EC 1.1.1.-, 1.1.1.1
   NADP + Choline <-> NADPH + H+ + Betaine aldehyde  (cytosol)
   Genes: 1590_._199_._peg_._2963 or 1590_._199_._peg_._3103 or 1590_._199_._peg_._3329 or 1590_._199_._peg_._380 or 1590_._199_._peg_._720

14. choline dehydrogenase (rxn10770_c), EC 1.1.1.1
   NAD + Choline <-> NADH + H+ + Betaine aldehyde  (cytosol)
   Genes: 1590_._199_._peg_._2963 or 1590_._199_._peg_._3103 or 1590_._199_._peg_._3329 or 1590_._199_._peg_._380 or 1590_._199_._peg_._720

15. L-cystathionine cysteine-lyase (deaminating; 2-oxobutanoate-forming) (rxn00742_c), EC 4.4.1.1
   H2O + Cystathionine -> NH3 + L-Cysteine + 2-Oxobutyrate  (cytosol)
   Genes: 1590_._199_._peg_._446

16. L-serine hydro-lyase (adding hydrogen sulfide, L-cysteine-forming) (rxn05909_c), EC 4.2.1.22
   L-Serine + H+ + H2S <-> H2O + L-Cysteine  (cytosol)
   Genes: 1590_._199_._peg_._445

17. D-serine ammonia-lyase (rxn00166_c), EC 4.3.1.18
   D-Serine -> NH3 + Pyruvate  (cytosol)
   Genes: 1590_._199_._peg_._2675

18. L-serine ammonia-lyase (rxn00165_c), EC 4.2.1.13, 4.3.1.17, 4.3.1.19
   L-Serine -> NH3 + Pyruvate  (cytosol)
   Genes: 1590_._199_._peg_._52 and 1590_._199_._peg_._53

19. 5,10-Methylenetetrahydrofolate:glycine hydroxymethyltransferase (rxn00692_c), EC 2.1.2.1
   H2O + Glycine + 5-10-Methylenetetrahydrofolate <-> L-Serine + Tetrahydrofolate  (cytosol)
   Genes: 1590_._199_._peg_._3224

20. L-serine hydro-lyase [adding 1-C-(indol-3-yl)glycerol 3-phosphate; L-tryptophan and glyceraldehyde-3-phosphate-forming] (rxn01964_c), EC 4.2.1.20
   L-Serine + Indoleglycerol phosphate -> H2O + L-Tryptophan + Glyceraldehyde3-phosphate  (cytosol)
   Genes: 1590_._199_._peg_._3336 and 1590_._199_._peg_._3337

21. S-aminomethyldihydrolipoylprotein:(6S)-tetrahydrofolate aminomethyltransferase (ammonia-forming) (rxn06600_c), EC 2.1.2.10
   Tetrahydrofolate + S-Aminomethyldihydrolipoylprotein -> NH3 + 5-10-Methylenetetrahydrofolate + Dihydrolipolprotein  (cytosol)
   Genes: 1590_._199_._peg_._2625

Genes: 1590_._199_._peg_._52, 1590_._199_._peg_._53, 1590_._199_._peg_._1082, 1590_._199_._peg_._3164, 1590_._199_._peg_._30, 1590_._199_._peg_._2331, 1590_._199_._peg_._3224, 1590_._199_._peg_._1682, 1590_._199_._peg_._1683, 1590_._199_._peg_._2787, 1590_._199_._peg_._2814, 1590_._199_._peg_._908, 1590_._199_._peg_._1681, 1590_._199_._peg_._2839, 1590_._199_._peg_._830, 1590_._199_._peg_._2963, 1590_._199_._peg_._3103, 1590_._199_._peg_._3329, 1590_._199_._peg_._380, 1590_._199_._peg_._720, 1590_._199_._peg_._2659, 1590_._199_._peg_._445, 1590_._199_._peg_._2687, 1590_._199_._peg_._520, 1590_._199_._peg_._2625, 1590_._199_._peg_._446, 1590_._199_._peg_._2675, 1590_._199_._peg_._3336, 1590_._199_._peg_._3337, 1590_._199_._peg_._519